Polycyclic aromatic hydrocarbon degradation in Mycobacterium marinum (strain ATCC BAA-535 / M)
Subsystem of Path2Models BMID000000140869, a genome-scale metabolic model of Mycobacterium marinum (strain ATCC BAA-535 / M). It holds 5 reactions and 16 genes.
The model assigns no subsystems; reactions are grouped by the KEGG pathway of their KEGG reaction, so a group may be only a fragment of its pathway. Arrows are two-way because the pipeline did not curate directions.

- 1-phenanthrol + CH3-R ⇌ L-argininium(1+) + 1-methoxyphenanthrene in the intracellular. R05657 (EC 2.1.1.-), encoded by MMAR_0244 or MMAR_1279 or MMAR_2025 or MMAR_4651.
- CH3-R + 1-Hydroxy-6-methoxypyrene ⇌ 1,6-Dimethoxypyrene + L-argininium(1+) in the intracellular. R09180 (EC 2.1.1.-), encoded by MMAR_0244 or MMAR_1279 or MMAR_2025 or MMAR_4651.
- H(+) + S-adenosyl-L-homocysteine + 1-Methoxypyrene ⇌ S-adenosyl-L-methionine + 1-Hydroxypyrene in the intracellular. R09177 (EC 2.1.1.-), encoded by MMAR_0244 or MMAR_1279 or MMAR_2025 or MMAR_4651.
- 2 H(+) + 3-carboxy-cis,cis-muconate(3-) ⇌ 3,4-dihydroxybenzoate + dioxygen in the intracellular. Protocatechuate:oxygen 3,4-oxidoreductase (decyclizing) (EC 1.13.11.3), no gene assigned.
- 2 H(+) + dioxygen + acene + 2 e(-) ⇌ Anthracene-9,10-dihydrodiol in the intracellular. R07687 (EC 1.14.-.-), encoded by MMAR_0346 or MMAR_1634 or MMAR_2475 or MMAR_2654 or MMAR_2666 or MMAR_2768 or MMAR_3361 or MMAR_4833 or MMAR_4915 or MMAR_4930 or MMAR_5175 or MMAR_5268.